One subsystem of blankName (saracardoso/Metabolic_Models), a genome-scale metabolic model of Homo sapiens: 62 reactions and 8 genes.

1. MAR00154, EC 3.1.2.2
   H2O + propanoyl-CoA → CoA + H+ + propanoate  (cytosol)
   Genes: ACOT7 or ACOT2 or ACOT9 or BAAT or ACOT4 or ACOT1 or ACOT6
   Evidence: PMID 11013297, 11013297
   Rhea 40104, 40103

2. MAR00189, EC 3.1.2.2
   H2O + lauroyl-CoA → CoA + H+ + lauric acid  (cytosol)
   Genes: ACOT7 or ACOT2 or BAAT or ACOT4 or ACOT1 or ACOT6 Closed in the default model.

3. MAR00193, EC 3.1.2.2
   H2O + tridecanoyl-CoA → CoA + H+ + tridecylic acid  (cytosol)
   Genes: ACOT7 or ACOT2 or BAAT or ACOT4 or ACOT1 or ACOT6 Closed in the default model.

4. MAR00197, EC 3.1.2.2
   H2O + myristoyl-CoA → CoA + H+ + myristic acid  (cytosol)
   Genes: ACOT7 or ACOT2 or BAAT or ACOT4 or ACOT1 or ACOT6 Closed in the default model.

5. MAR00201, EC 3.1.2.2
   (9E)-tetradecenoyl-CoA + H2O → (9E)-tetradecenoic acid + CoA + H+  (cytosol)
   Genes: ACOT7 or ACOT2 or BAAT or ACOT4 or ACOT1 or ACOT6 Closed in the default model.

6. MAR00206, EC 3.1.2.2
   (7Z)-tetradecenoyl-CoA + H2O → (7Z)-tetradecenoic acid + CoA + H+  (cytosol)
   Genes: ACOT7 or ACOT2 or BAAT or ACOT4 or ACOT1 or ACOT6 Closed in the default model.

7. MAR00210, EC 3.1.2.2
   5-tetradecenoyl-CoA + H2O → CoA + H+ + physeteric acid  (cytosol)
   Genes: ACOT7 or ACOT2 or BAAT or ACOT4 or ACOT1 or ACOT6 Closed in the default model.

8. MAR00214, EC 3.1.2.2
   H2O + pentadecanoyl-CoA → CoA + H+ + pentadecylic acid  (cytosol)
   Genes: ACOT7 or ACOT2 or BAAT or ACOT4 or ACOT1 or ACOT6 Closed in the default model.

9. MAR00223, EC 3.1.2.2
   H2O + palmitoyl-CoA → CoA + H+ + palmitate  (cytosol)
   Genes: ACOT7 or ACOT2 or BAAT or ACOT4 or ACOT1 or ACOT6
   KEGG R01274 Closed in the default model.

10. MAR00230, EC 3.1.2.2
   H2O + palmitoleoyl-CoA → CoA + H+ + palmitolate  (cytosol)
   Genes: ACOT7 or ACOT2 or BAAT or ACOT4 or ACOT1 or ACOT6 Closed in the default model.

11. MAR00234, EC 3.1.2.2
   7-hexadecenoyl-CoA + H2O → 7-palmitoleic acid + CoA + H+  (cytosol)
   Genes: ACOT7 or ACOT2 or BAAT or ACOT4 or ACOT1 or ACOT6 Closed in the default model.

12. MAR00238, EC 3.1.2.2
   H2O + heptadecanoyl-CoA → CoA + H+ + margaric acid  (cytosol)
   Genes: ACOT7 or ACOT2 or BAAT or ACOT4 or ACOT1 or ACOT6 Closed in the default model.

13. MAR00242, EC 3.1.2.2
   (10Z)-heptadecenoyl-CoA + H2O → (10Z)-heptadecenoic acid + CoA + H+  (cytosol)
   Genes: ACOT7 or ACOT2 or BAAT or ACOT4 or ACOT1 or ACOT6 Closed in the default model.

14. MAR00246, EC 3.1.2.2
   9-heptadecenoyl-CoA + H2O → 9-heptadecylenic acid + CoA + H+  (cytosol)
   Genes: ACOT7 or ACOT2 or BAAT or ACOT4 or ACOT1 or ACOT6 Closed in the default model.

15. MAR00250, EC 3.1.2.2
   H2O + stearoyl-CoA → CoA + H+ + stearate  (cytosol)
   Genes: ACOT7 or ACOT2 or BAAT or ACOT4 or ACOT1 or ACOT6
   Evidence: PMID 10092594, 9153233, 16103133, 16940157, 16103133, 16940157, 10578051, 16103133, 16940157, 16103133, 16940157, 16103133, 16940157, 16940157
   KEGG R08174; MetaNetX MNXR99133 Closed in the default model.

16. MAR00256, EC 3.1.2.2
   (13Z)-octadecenoyl-CoA + H2O → (13Z)-octadecenoic acid + CoA + H+  (cytosol)
   Genes: ACOT7 or ACOT2 or BAAT or ACOT4 or ACOT1 or ACOT6 Closed in the default model.

17. MAR00260, EC 3.1.2.2
   cis-vaccenoyl-CoA + H2O → cis-vaccenic acid + CoA + H+  (cytosol)
   Genes: ACOT7 or ACOT2 or BAAT or ACOT4 or ACOT1 or ACOT6 Closed in the default model.

18. MAR00264, EC 3.1.2.2
   H2O + oleoyl-CoA → CoA + H+ + oleate  (cytosol)
   Genes: ACOT7 or ACOT2 or BAAT or ACOT4 or ACOT1 or ACOT6
   MetaNetX MNXR99134 Closed in the default model.

19. MAR00268, EC 3.1.2.2
   (9E)-octadecenoyl-CoA + H2O → CoA + elaidate + H+  (cytosol)
   Genes: ACOT7 or ACOT2 or BAAT or ACOT4 or ACOT1 or ACOT6 Closed in the default model.

20. MAR00272, EC 3.1.2.2
   (7Z)-octadecenoyl-CoA + H2O → (7Z)-octadecenoic acid + CoA + H+  (cytosol)
   Genes: ACOT7 or ACOT2 or BAAT or ACOT4 or ACOT1 or ACOT6 Closed in the default model.

21. MAR00276, EC 3.1.2.2
   (6Z,9Z)-octadecadienoyl-CoA + H2O → (6Z,9Z)-octadecadienoic acid + CoA + H+  (cytosol)
   Genes: ACOT7 or ACOT2 or BAAT or ACOT4 or ACOT1 or ACOT6 Closed in the default model.

22. MAR00280, EC 3.1.2.2
   H2O + nonadecanoyl-CoA → CoA + H+ + nonadecylic acid  (cytosol)
   Genes: ACOT7 or ACOT2 or BAAT or ACOT4 or ACOT1 or ACOT6 Closed in the default model.

23. MAR00284, EC 3.1.2.2
   eicosanoyl-CoA + H2O → CoA + eicosanoate + H+  (cytosol)
   Genes: ACOT7 or ACOT2 or BAAT or ACOT4 or ACOT1 or ACOT6
   Evidence: PMID 10092594, 9153233, 16103133, 16940157, 16103133, 16940157, 10578051, 16103133, 16940157, 16103133, 16940157, 16103133, 16940157, 16940157
   Rhea 40148, 40147; KEGG R08175; MetaNetX MNXR103462 Closed in the default model.

24. MAR00290, EC 3.1.2.2
   (13Z)-eicosenoyl-CoA + H2O → (13Z)-eicosenoic acid + CoA + H+  (cytosol)
   Genes: ACOT7 or ACOT2 or BAAT or ACOT4 or ACOT1 or ACOT6 Closed in the default model.

25. MAR00294, EC 3.1.2.2
   (11Z)-eicosenoyl-CoA + H2O → cis-gondoic acid + CoA + H+  (cytosol)
   Genes: ACOT7 or ACOT2 or BAAT or ACOT4 or ACOT1 or ACOT6
   KEGG R08186; MetaNetX MNXR103844 Closed in the default model.

26. MAR00298, EC 3.1.2.2
   9-eicosenoyl-CoA + H2O → 9-eicosenoic acid + CoA + H+  (cytosol)
   Genes: ACOT7 or ACOT2 or BAAT or ACOT4 or ACOT1 or ACOT6 Closed in the default model.

27. MAR00302, EC 3.1.2.2
   (8Z,11Z)-eicosadienoyl-CoA + H2O → 8,11-eicosadienoic acid + CoA + H+  (cytosol)
   Genes: ACOT7 or ACOT2 or BAAT or ACOT4 or ACOT1 or ACOT6 Closed in the default model.

28. MAR00306, EC 3.1.2.2
   (5Z,8Z,11Z)-eicosatrienoyl-CoA + H2O → CoA + H+ + mead acid  (cytosol)
   Genes: ACOT7 or ACOT2 or BAAT or ACOT4 or ACOT1 or ACOT6 Closed in the default model.

29. MAR00310, EC 3.1.2.2
   H2O + heneicosanoyl-CoA → CoA + H+ + henicosanoic acid  (cytosol)
   Genes: ACOT7 or ACOT2 or BAAT or ACOT4 or ACOT1 or ACOT6 Closed in the default model.

30. MAR00314, EC 3.1.2.2
   docosanoyl-CoA + H2O → behenic acid + CoA + H+  (cytosol)
   Genes: ACOT7 or ACOT2 or BAAT or ACOT4 or ACOT1 or ACOT6
   Evidence: PMID 10092594, 9153233, 16103133, 16940157, 16103133, 16940157, 10578051, 16103133, 16940157, 16103133, 16940157, 16103133, 16940157, 16940157
   KEGG R08184; MetaNetX MNXR103463 Closed in the default model.

31. MAR00320, EC 3.1.2.2
   (13Z)-docosenoyl-CoA + H2O → cis-erucic acid + CoA + H+  (cytosol)
   Genes: ACOT7 or ACOT2 or BAAT or ACOT4 or ACOT1 or ACOT6
   KEGG R08187; MetaNetX MNXR103845 Closed in the default model.

32. MAR00324, EC 3.1.2.2
   (11Z)-docosenoyl-CoA + H2O → cis-cetoleic acid + CoA + H+  (cytosol)
   Genes: ACOT7 or ACOT2 or BAAT or ACOT4 or ACOT1 or ACOT6 Closed in the default model.

33. MAR00328, EC 3.1.2.2
   H2O + tricosanoyl-CoA → CoA + H+ + tricosanoic acid  (cytosol)
   Genes: ACOT7 or ACOT2 or BAAT or ACOT4 or ACOT1 or ACOT6 Closed in the default model.

34. MAR00332, EC 3.1.2.2
   H2O + tetracosanoyl-CoA → CoA + H+ + lignocerate  (cytosol)
   Genes: ACOT7 or ACOT2 or BAAT or ACOT4 or ACOT1 or ACOT6
   Evidence: PMID 10092594, 9153233, 16103133, 16940157, 16103133, 16940157, 10578051, 16103133, 16940157, 16103133, 16940157, 16103133, 16940157, 16940157
   KEGG R08185; MetaNetX MNXR103464, MNXR111757 Closed in the default model.

35. MAR00338, EC 3.1.2.2
   (15Z)-tetracosenoyl-CoA + H2O → CoA + H+ + nervonic acid  (cytosol)
   Genes: ACOT7 or ACOT2 or BAAT or ACOT4 or ACOT1 or ACOT6
   KEGG R08188; MetaNetX MNXR103843 Closed in the default model.

36. MAR00342, EC 3.1.2.2
   H2O + hexacosanoyl-CoA → cerotic acid + CoA + H+  (cytosol)
   Genes: ACOT7 or ACOT2 or BAAT or ACOT4 or ACOT1 or ACOT6 Closed in the default model.

37. MAR00346, EC 3.1.2.2
   H2O + hexacosenoyl-CoA → CoA + H+ + ximenic acid  (cytosol)
   Genes: ACOT7 or ACOT2 or BAAT or ACOT4 or ACOT1 or ACOT6 Closed in the default model.

38. MAR00350, EC 3.1.2.2
   H2O + linolenoyl-CoA → CoA + H+ + linolenate  (cytosol)
   Genes: ACOT7 or ACOT2 or BAAT or ACOT4 or ACOT1 or ACOT6
   KEGG R08178 Closed in the default model.

39. MAR00354, EC 3.1.2.2
   (6Z,9Z,12Z,15Z)-octadecatetraenoyl-CoA + H2O → CoA + H+ + stearidonic acid  (cytosol)
   Genes: ACOT7 or ACOT2 or BAAT or ACOT4 or ACOT1 or ACOT6 Closed in the default model.

40. MAR00358, EC 3.1.2.2
   (8Z,11Z,14Z,17Z)-eicosatetraenoyl-CoA + H2O → CoA + H+ + omega-3-arachidonic acid  (cytosol)
   Genes: ACOT7 or ACOT2 or BAAT or ACOT4 or ACOT1 or ACOT6 Closed in the default model.

41. MAR00362, EC 3.1.2.2
   (5Z,8Z,11Z,14Z,17Z)-eicosapentaenoyl-CoA + H2O → CoA + EPA + H+  (cytosol)
   Genes: ACOT7 or ACOT2 or BAAT or ACOT4 or ACOT1 or ACOT6
   KEGG R08179 Closed in the default model.

42. MAR00366, EC 3.1.2.2
   (7Z,10Z,13Z,16Z,19Z)-docosapentaenoyl-CoA + H2O → CoA + DPA + H+  (cytosol)
   Genes: ACOT7 or ACOT2 or BAAT or ACOT4 or ACOT1 or ACOT6
   KEGG R08189 Closed in the default model.

43. MAR00370, EC 3.1.2.2
   (9Z,12Z,15Z,18Z,21Z)-tetracosapentaenoyl-CoA + H2O → (9Z,12Z,15Z,18Z,21Z)-TPA + CoA + H+  (cytosol)
   Genes: ACOT7 or ACOT2 or BAAT or ACOT4 or ACOT1 or ACOT6 Closed in the default model.

44. MAR00374, EC 3.1.2.2
   (6Z,9Z,12Z,15Z,18Z,21Z)-tetracosahexaenoyl-CoA + H2O → (6Z,9Z,12Z,15Z,18Z,21Z)-THA + CoA + H+  (cytosol)
   Genes: ACOT7 or ACOT2 or BAAT or ACOT4 or ACOT1 or ACOT6 Closed in the default model.

45. MAR00378, EC 3.1.2.2
   (4Z,7Z,10Z,13Z,16Z,19Z)-docosahexaenoyl-CoA + H2O → CoA + DHA + H+  (cytosol)
   Genes: ACOT7 or ACOT2 or BAAT or ACOT4 or ACOT1 or ACOT6
   KEGG R08180 Closed in the default model.

46. MAR00382, EC 3.1.2.2
   (11Z,14Z,17Z)-eicosatrienoyl-CoA + H2O → (11Z,14Z,17Z)-eicosatrienoic acid + CoA + H+  (cytosol)
   Genes: ACOT7 or ACOT2 or BAAT or ACOT4 or ACOT1 or ACOT6
   KEGG R08192 Closed in the default model.

47. MAR00386, EC 3.1.2.2
   13,16,19-docosatrienoyl-CoA + H2O → 13,16,19-docosatrienoic acid + CoA + H+  (cytosol)
   Genes: ACOT7 or ACOT2 or BAAT or ACOT4 or ACOT1 or ACOT6 Closed in the default model.

48. MAR00390, EC 3.1.2.2
   10,13,16,19-docosatetraenoyl-CoA + H2O → 10,13,16,19-docosatetraenoic acid + CoA + H+  (cytosol)
   Genes: ACOT7 or ACOT2 or BAAT or ACOT4 or ACOT1 or ACOT6 Closed in the default model.

49. MAR00394, EC 3.1.2.2
   12,15,18,21-tetracosatetraenoyl-CoA + H2O → 12,15,18,21-tetracosatetraenoic acid + CoA + H+  (cytosol)
   Genes: ACOT7 or ACOT2 or BAAT or ACOT4 or ACOT1 or ACOT6 Closed in the default model.

50. MAR00398, EC 3.1.2.2
   H2O + linoleoyl-CoA → CoA + H+ + linoleate  (cytosol)
   Genes: ACOT7 or ACOT2 or BAAT or ACOT4 or ACOT1 or ACOT6
   KEGG R08177 Closed in the default model.

51. MAR00402, EC 3.1.2.2
   gamma-linolenoyl-CoA + H2O → CoA + gamma-linolenate + H+  (cytosol)
   Genes: ACOT7 or ACOT2 or BAAT or ACOT4 or ACOT1 or ACOT6
   KEGG R08181 Closed in the default model.

52. MAR00406, EC 3.1.2.2
   dihomo-gamma-linolenoyl-CoA + H2O → CoA + dihomo-gamma-linolenate + H+  (cytosol)
   Genes: ACOT7 or ACOT2 or BAAT or ACOT4 or ACOT1 or ACOT6
   KEGG R08182 Closed in the default model.

53. MAR00410, EC 3.1.2.2
   arachidonyl-CoA + H2O → arachidonate + CoA + H+  (cytosol)
   Genes: ACOT7 or ACOT2 or BAAT or ACOT4 or ACOT1 or ACOT6
   KEGG R08183 Closed in the default model.

54. MAR00414, EC 3.1.2.2
   (7Z,10Z,13Z,16Z)-docosatetraenoyl-CoA + H2O → adrenic acid + CoA + H+  (cytosol)
   Genes: ACOT7 or ACOT2 or BAAT or ACOT4 or ACOT1 or ACOT6
   KEGG R08191 Closed in the default model.

55. MAR00418, EC 3.1.2.2
   (9Z,12Z,15Z,18Z)-tetracosatetraenoyl-CoA + H2O → (9Z,12Z,15Z,18Z)-TTA + CoA + H+  (cytosol)
   Genes: ACOT7 or ACOT2 or BAAT or ACOT4 or ACOT1 or ACOT6 Closed in the default model.

56. MAR00422, EC 3.1.2.2
   (6Z,9Z,12Z,15Z,18Z)-tetracosapentaenoyl-CoA + H2O → (6Z,9Z,12Z,15Z,18Z)-TPA + CoA + H+  (cytosol)
   Genes: ACOT7 or ACOT2 or BAAT or ACOT4 or ACOT1 or ACOT6 Closed in the default model.

57. MAR00426, EC 3.1.2.2
   (4Z,7Z,10Z,13Z,16Z)-docosapentaenoyl-CoA + H2O → (4Z,7Z,10Z,13Z,16Z)-DPA + CoA + H+  (cytosol)
   Genes: ACOT7 or ACOT2 or BAAT or ACOT4 or ACOT1 or ACOT6 Closed in the default model.

58. MAR00430, EC 3.1.2.2
   (11Z,14Z)-eicosadienoyl-CoA + H2O → (11Z,14Z)-eicosadienoic acid + CoA + H+  (cytosol)
   Genes: ACOT7 or ACOT2 or BAAT or ACOT4 or ACOT1 or ACOT6
   KEGG R08190 Closed in the default model.

59. MAR00434, EC 3.1.2.2
   (13Z,16Z)-docosadienoyl-CoA + H2O → (13Z,16Z)-docosadienoic acid + CoA + H+  (cytosol)
   Genes: ACOT7 or ACOT2 or BAAT or ACOT4 or ACOT1 or ACOT6
   KEGG R08273 Closed in the default model.

60. MAR00438, EC 3.1.2.2
   10,13,16-docosatrienoyl-CoA + H2O → 10,13,16-docosatriynoic acid + CoA + H+  (cytosol)
   Genes: ACOT7 or ACOT2 or BAAT or ACOT4 or ACOT1 or ACOT6 Closed in the default model.

61. MAR03475, EC 3.1.2.27
   acetyl-CoA + H2O → acetate + CoA + H+  (peroxisome)
   Genes: ACOT8
   Evidence: PMID 10092594, 16756494
   Rhea 20290, 20289; KEGG R00227; MetaNetX MNXR95363 Closed in the default model.

62. MAR03477
   formyl-CoA + H2O → CoA + formate + H+  (cytosol)
   Evidence: PMID 9166898
   Rhea 19742, 19741; KEGG R00521; MetaNetX MNXR99473

Genes: ACOT7, ACOT2, ACOT9, BAAT, ACOT4, ACOT1, ACOT6, ACOT8

Subsystem: Acyl-CoA hydrolysis